# Metabolic pathways - Pseudomonas amygdali (part 4 of 9)
KEGG pathway pamg01100
Organism: Pseudomonas amygdali (Prokaryotes > Bacteria > other Gammaproteobacteria > Pseudomonas)
Projected from a reference pathway through KEGG orthologs, so not all of it need apply to this organism.

Biotin biosynthesis, pimeloyl-ACP/CoA => biotin (module M00123, complete in this genome):
4. 7,8-Diaminononanoate <=> Dethiobiotin. ATP + 7,8-Diaminononanoate + CO2 <=> ADP + Orthophosphate + Dethiobiotin (R03182, EC 6.3.3.3). Catalysed by dethiobiotin synthetase: bioD (BKM19_027180).
5. Dethiobiotin <=> Biotin. Dethiobiotin + Sulfur donor + 2 S-Adenosyl-L-methionine + 2 e- + 2 H+ <=> Biotin + 2 L-Methionine + 2 5'-Deoxyadenosine (R01078, EC 2.8.1.6). Catalysed by biotin synthase: bioB (BKM19_027200).

Galactonate degradation, De Ley-Doudoroff pathway, galactonate => glycerate-3P (module M00552, complete in this genome):
1. D-Galactonate <=> 2-Dehydro-3-deoxy-D-galactonate. D-Galactonate <=> 2-Dehydro-3-deoxy-D-galactonate + H2O (R03033, EC 4.2.1.6). Catalysed by galactonate dehydratase: BKM19_012560.
2. 2-Dehydro-3-deoxy-D-galactonate <=> 2-Dehydro-3-deoxy-6-phospho-D-galactonate. ATP + 2-Dehydro-3-deoxy-D-galactonate <=> ADP + 2-Dehydro-3-deoxy-6-phospho-D-galactonate (R03387, EC 2.7.1.58). Catalysed by 2-dehydro-3-deoxygalactonokinase: BKM19_012550.
3. 2-Dehydro-3-deoxy-6-phospho-D-galactonate <=> D-Glyceraldehyde 3-phosphate. 2-Dehydro-3-deoxy-6-phospho-D-galactonate <=> Pyruvate + D-Glyceraldehyde 3-phosphate (R01064, EC 4.1.2.21). Catalysed by 2-dehydro-3-deoxyphosphogalactonate aldolase: BKM19_012555.
4. D-Glyceraldehyde 3-phosphate <=> 3-Phospho-D-glyceroyl phosphate. Reaction R01061 (gap, BKM19_011860), as in step 5 of module M00003.
5. 3-Phospho-D-glyceroyl phosphate <=> 3-Phospho-D-glycerate. Reaction R01512 (pgk), as in step 4 of module M00003.

Arginine succinyltransferase pathway, arginine => glutamate (module M00879, complete in this genome):
1. L-Arginine <=> N2-Succinyl-L-arginine. Succinyl-CoA + L-Arginine <=> CoA + N2-Succinyl-L-arginine (R00832, EC 2.3.1.109). Catalysed by arginine N-succinyltransferase: astA (BKM19_021060), aruF (BKM19_021065).
2. N2-Succinyl-L-arginine <=> N2-Succinyl-L-ornithine. N2-Succinyl-L-arginine + 2 H2O <=> N2-Succinyl-L-ornithine + CO2 + 2 Ammonia (R04189, EC 3.5.3.23). Catalysed by succinylarginine dihydrolase: astB (BKM19_021050).
3. N2-Succinyl-L-ornithine <=> N-Succinyl-L-glutamate 5-semialdehyde. N2-Succinyl-L-ornithine + 2-Oxoglutarate <=> N-Succinyl-L-glutamate 5-semialdehyde + L-Glutamate (R04217, EC 2.6.1.81). Catalysed by succinylornithine aminotransferase: BKM19_021070.
4. N-Succinyl-L-glutamate 5-semialdehyde <=> N-Succinyl-L-glutamate. N-Succinyl-L-glutamate 5-semialdehyde + NAD+ + H2O <=> N-Succinyl-L-glutamate + NADH + H+ (R05049, EC 1.2.1.71). Catalysed by succinylglutamic semialdehyde dehydrogenase: astD (BKM19_021055).
5. N-Succinyl-L-glutamate <=> L-Glutamate. N-Succinyl-L-glutamate + H2O <=> L-Glutamate + Succinate (R00411, EC 3.5.1.96). Catalysed by succinylglutamate desuccinylase: astE (BKM19_021040).

Molybdenum cofactor biosynthesis, GTP => molybdenum cofactor (module M00880, complete in this genome):
1. GTP <=> (8S)-3',8-Cyclo-7,8-dihydroguanosine 5'-triphosphate. GTP + S-Adenosyl-L-methionine + Reduced acceptor <=> (8S)-3',8-Cyclo-7,8-dihydroguanosine 5'-triphosphate + 5'-Deoxyadenosine + L-Methionine + Acceptor (R09394, EC 4.1.99.22). Catalysed by GTP 3',8-cyclase: moaA (BKM19_014510).
2. (8S)-3',8-Cyclo-7,8-dihydroguanosine 5'-triphosphate <=> Precursor Z. (8S)-3',8-Cyclo-7,8-dihydroguanosine 5'-triphosphate + H2O <=> Precursor Z + Diphosphate (R11372, EC 4.6.1.17). Catalysed by cyclic pyranopterin monophosphate synthase: moaC (BKM19_008105).
3. Precursor Z <=> Molybdopterin. Precursor Z + 2 Thiocarboxy-[sulfur-carrier protein] <=> Molybdopterin + 2 Sulfur-carrier protein (R09395, EC 2.8.1.12). Catalysed by molybdopterin synthase catalytic subunit: BKM19_008115.
4. Molybdopterin <=> Adenylated molybdopterin. ATP + Molybdopterin <=> Diphosphate + Adenylated molybdopterin (R09726, EC 2.7.7.75). Catalysed by molybdopterin adenylyltransferase: moaB (BKM19_013420).
5. Adenylated molybdopterin <=> Molybdoenzyme molybdenum cofactor. Adenylated molybdopterin + Molybdate <=> Molybdoenzyme molybdenum cofactor + AMP + H2O (R09735, EC 2.10.1.1). Catalysed by molybdopterin molybdotransferase: BKM19_013425.

Adenine ribonucleotide biosynthesis, IMP => ADP,ATP (module M00049, complete in this genome):
1. IMP <=> N6-(1,2-Dicarboxyethyl)-AMP. GTP + IMP + L-Aspartate <=> GDP + Orthophosphate + N6-(1,2-Dicarboxyethyl)-AMP (R01135, EC 6.3.4.4). Catalysed by adenylosuccinate synthase: BKM19_004515.
2. N6-(1,2-Dicarboxyethyl)-AMP <=> AMP. N6-(1,2-Dicarboxyethyl)-AMP <=> Fumarate + AMP (R01083, EC 4.3.2.2). Catalysed by adenylosuccinate lyase: BKM19_018720.
3. AMP <=> ADP. ATP + AMP <=> 2 ADP (R00127, EC 2.7.4.3). Catalysed by adenylate kinase: BKM19_009565.
4. ADP <=> ATP. ATP + NDP <=> ADP + Nucleoside triphosphate (R00331, EC 2.7.4.6). Catalysed by nucleoside-diphosphate kinase: BKM19_009140.

CMP-KDO biosynthesis, ribulose-5P => CMP-KDO (module M00063, complete in this genome):
1. D-Ribulose 5-phosphate <=> D-Arabinose 5-phosphate. D-Arabinose 5-phosphate <=> D-Ribulose 5-phosphate (R01530, EC 5.3.1.13). Catalysed by arabinose-5-phosphate isomerase: BKM19_024380.
2. D-Arabinose 5-phosphate <=> 3-Deoxy-D-manno-octulosonate 8-phosphate. 3-Deoxy-D-manno-octulosonate 8-phosphate + Orthophosphate <=> Phosphoenolpyruvate + D-Arabinose 5-phosphate + H2O (R03254, EC 2.5.1.55). Catalysed by 2-dehydro-3-deoxyphosphooctonate aldolase (KDO 8-P synthase): BKM19_009775.
3. 3-Deoxy-D-manno-octulosonate 8-phosphate <=> 3-Deoxy-D-manno-octulosonate. 3-Deoxy-D-manno-octulosonate 8-phosphate + H2O <=> 3-Deoxy-D-manno-octulosonate + Orthophosphate (R03350, EC 3.1.3.45). Catalysed by 3-deoxy-D-manno-octulosonate 8-phosphate phosphatase (KDO 8-P phosphatase): BKM19_024385.
4. 3-Deoxy-D-manno-octulosonate <=> CMP-3-deoxy-D-manno-octulosonate. CTP + 3-Deoxy-D-manno-octulosonate <=> Diphosphate + CMP-3-deoxy-D-manno-octulosonate (R03351, EC 2.7.7.38). Catalysed by 3-deoxy-manno-octulosonate cytidylyltransferase (CMP-KDO synthetase): BKM19_010665.

Entner-Doudoroff pathway, glucose-6P => glyceraldehyde-3P + pyruvate (module M00008, complete in this genome):
1. beta-D-Glucose 6-phosphate <=> D-Glucono-1,5-lactone 6-phosphate. Reaction R02736 (zwf, BKM19_017565), as in step 1 of module M00004.
2. D-Glucono-1,5-lactone 6-phosphate <=> 6-Phospho-D-gluconate. Reaction R02035 (pgl, BKM19_015495, BKM19_021325), as in step 2 of module M00004.
3. 6-Phospho-D-gluconate <=> 2-Dehydro-3-deoxy-6-phospho-D-gluconate. 6-Phospho-D-gluconate <=> 2-Dehydro-3-deoxy-6-phospho-D-gluconate + H2O (R02036, EC 4.2.1.12). Catalysed by phosphogluconate dehydratase: BKM19_008400.
4. 2-Dehydro-3-deoxy-6-phospho-D-gluconate <=> D-Glyceraldehyde 3-phosphate + Pyruvate (R05605, EC 4.1.2.14). Catalysed by 2-dehydro-3-deoxyphosphogluconate aldolase / (4S)-4-hydroxy-2-oxoglutarate aldolase: BKM19_008480.

Assimilatory sulfate reduction, sulfate => H2S (module M00176, complete in this genome):
1. Sulfate <=> Adenylyl sulfate. ATP + Sulfate <=> Diphosphate + Adenylyl sulfate (R00529, EC 2.7.7.4). Catalysed by bifunctional enzyme CysN/CysC: BKM19_024300; sulfate adenylyltransferase subunit 2: BKM19_024305.
2. Adenylyl sulfate <=> 3'-Phosphoadenylyl sulfate. ATP + Adenylyl sulfate <=> ADP + 3'-Phosphoadenylyl sulfate (R00509, EC 2.7.1.25). Catalysed by adenylylsulfate kinase: cysC (BKM19_006100), cysC (BKM19_029485); bifunctional enzyme CysN/CysC: BKM19_024300.
3. 3'-Phosphoadenylyl sulfate <=> Sulfite. Thioredoxin + 3'-Phosphoadenylyl sulfate <=> Thioredoxin disulfide + Sulfite + Adenosine 3',5'-bisphosphate (R02021, EC 1.8.4.8). Catalysed by phosphoadenosine phosphosulfate reductase: BKM19_013035.
4. Sulfite <=> Hydrogen sulfide. Hydrogen sulfide + 3 NADP+ + 3 H2O <=> Sulfite + 3 NADPH + 3 H+ (R00858, EC 1.8.1.2). Catalysed by sulfite reductase (NADPH) flavoprotein alpha-component: BKM19_025035; sulfite reductase (NADPH) hemoprotein beta-component: BKM19_015325.

Glycine cleavage system (module M00621, complete in this genome):
1. Glycine + Lipoylprotein <=> [Protein]-S8-aminomethyldihydrolipoyllysine + CO2 (R03425, EC 1.4.4.2). Catalysed by glycine cleavage system P protein (glycine dehydrogenase): gcvP (BKM19_008280).
2. [Protein]-S8-aminomethyldihydrolipoyllysine + Tetrahydrofolate <=> Dihydrolipoylprotein + 5,10-Methylenetetrahydrofolate + Ammonia (R04125, EC 2.1.2.10). Catalysed by glycine cleavage system T protein (aminomethyltransferase): gcvT (BKM19_002735), gcvT (BKM19_008275).
3. Dihydrolipoylprotein <=> Lipoylprotein. Dihydrolipoylprotein + NAD+ <=> Lipoylprotein + NADH + H+ (R03815, EC 1.8.1.4). Catalysed by dihydrolipoyl dehydrogenase: lpdA.
4. From the substrate of step 2: Glycine + Tetrahydrofolate <=> Ammonia + 5,10-Methylenetetrahydrofolate. Glycine + Tetrahydrofolate + NAD+ <=> 5,10-Methylenetetrahydrofolate + Ammonia + CO2 + NADH + H+ (R01221, EC 1.4.1.27). Catalysed by glycine cleavage system P protein (glycine dehydrogenase): gcvP; dihydrolipoyl dehydrogenase: lpdA; glycine cleavage system T protein (aminomethyltransferase): gcvT; glycine cleavage system H protein: gcvH (BKM19_002740), gcvH (BKM19_008285).

Catechol ortho-cleavage, catechol => 3-oxoadipate (module M00568, complete in this genome):
1. Catechol <=> cis,cis-Muconate. Catechol + Oxygen <=> cis,cis-Muconate (R00817, EC 1.13.11.1). Catalysed by catechol 1,2-dioxygenase: catA (BKM19_019750).
2. cis,cis-Muconate <=> (S)-5-Oxo-2,5-dihydrofuran-2-acetate (R06989, EC 5.5.1.1). Catalysed by muconate cycloisomerase: BKM19_019760.
3. (S)-5-Oxo-2,5-dihydrofuran-2-acetate <=> 2-Oxo-2,3-dihydrofuran-5-acetate (R06990, EC 5.3.3.4). Catalysed by muconolactone D-isomerase: catC (BKM19_019755).
4. 2-Oxo-2,3-dihydrofuran-5-acetate <=> 3-Oxoadipate. 2-Oxo-2,3-dihydrofuran-5-acetate + H2O <=> 3-Oxoadipate (R02991, EC 3.1.1.24). Catalysed by 3-oxoadipate enol-lactonase: pcaD (BKM19_017650), BKM19_022675.

Leucine biosynthesis, 2-oxoisovalerate => 2-oxoisocaproate (module M00432, complete in this genome):
1. 3-Methyl-2-oxobutanoic acid + Acetyl-CoA <=> alpha-Isopropylmalate. alpha-Isopropylmalate + CoA <=> Acetyl-CoA + 3-Methyl-2-oxobutanoic acid + H2O (R01213, EC 2.3.3.13). Catalysed by 2-isopropylmalate synthase: leuA (BKM19_009205).
2. alpha-Isopropylmalate => (2R,3S)-3-Isopropylmalate. alpha-Isopropylmalate <=> 2-Isopropylmaleate + H2O (R03968, EC 4.2.1.33). Catalysed by 3-isopropylmalate/(R)-2-methylmalate dehydratase large subunit: leuC (BKM19_012530); 3-isopropylmalate/(R)-2-methylmalate dehydratase small subunit: leuD (BKM19_012535). Then: (2R,3S)-3-Isopropylmalate <=> 2-Isopropylmaleate + H2O (R04001, EC 4.2.1.33). Catalysed by 3-isopropylmalate/(R)-2-methylmalate dehydratase large subunit: leuC; 3-isopropylmalate/(R)-2-methylmalate dehydratase small subunit: leuD.
3. (2R,3S)-3-Isopropylmalate <=> 4-Methyl-2-oxopentanoate. (2R,3S)-3-Isopropylmalate + NAD+ <=> (2S)-2-Isopropyl-3-oxosuccinate + NADH + H+ (R04426, EC 1.1.1.85). Catalysed by 3-isopropylmalate dehydrogenase: leuB (BKM19_012540). Then: 4-Methyl-2-oxopentanoate + CO2 <=> (2S)-2-Isopropyl-3-oxosuccinate (R01652). Non-enzymatic.

Fatty acid biosynthesis, initiation (module M00082, complete in this genome):
1. Acetyl-CoA <=> Malonyl-CoA. ATP + Acetyl-CoA + HCO3- <=> ADP + Orthophosphate + Malonyl-CoA (R00742, EC 6.4.1.2). Catalysed by acetyl-CoA carboxylase, biotin carboxylase subunit: accC (BKM19_016330), accC (BKM19_025785); acetyl-CoA carboxylase carboxyl transferase subunit alpha: BKM19_009760; acetyl-CoA carboxylase carboxyl transferase subunit beta: BKM19_010805; acetyl-CoA carboxylase biotin carboxyl carrier protein: BKM19_016315, BKM19_016335, BKM19_025780; acetyl-CoA/propionyl-CoA/long-chain acyl-CoA carboxylase, biotin carboxylase, biotin carboxyl carrier protein: BKM19_004115.
2. Malonyl-CoA <=> Malonyl-[acyl-carrier protein]. Malonyl-CoA + Acyl-carrier protein <=> CoA + Malonyl-[acyl-carrier protein] (R01626, EC 2.3.1.39). Catalysed by [acyl-carrier-protein] S-malonyltransferase: fabD (BKM19_010715).
3. From the substrate of step 1: Acetyl-CoA <=> Acetyl-[acyl-carrier protein]. Reaction R01624. No gene is listed for this step.
4. Acetyl-[acyl-carrier protein] + Malonyl-[acyl-carrier protein] <=> Acetoacetyl-[acp]. Reaction R04355 (BKM19_003695, BKM19_012715, BKM19_003680, fabF, BKM19_030810), as in step 1 of module M00083.
  Alternative to steps 3-4: Acetyl-CoA + Malonyl-[acyl-carrier protein] <=> Acetoacetyl-[acp]. Acetyl-CoA + Malonyl-[acyl-carrier protein] <=> Acetoacetyl-[acp] + CoA + CO2 (R10707, EC 2.3.1.180). Catalysed by 3-oxoacyl-[acyl-carrier-protein] synthase III: BKM19_020305, BKM19_020455.

dTDP-L-Rha biosynthesis, Glc-1P => dTDP-L-Rha (module M00793, complete in this genome):
1. D-Glucose 1-phosphate <=> dTDP-glucose. dTTP + D-Glucose 1-phosphate <=> Diphosphate + dTDP-glucose (R02328, EC 2.7.7.24). Catalysed by glucose-1-phosphate thymidylyltransferase: rfbA (BKM19_007365).
2. dTDP-glucose <=> dTDP-4-oxo-6-deoxy-D-glucose. dTDP-glucose <=> dTDP-4-oxo-6-deoxy-D-glucose + H2O (R06513, EC 4.2.1.46). Catalysed by dTDP-glucose 4,6-dehydratase: rfbB (BKM19_028635).
3. dTDP-4-oxo-6-deoxy-D-glucose <=> dTDP-4-dehydro-beta-L-rhamnose (R06514, EC 5.1.3.13). Catalysed by dTDP-4-dehydrorhamnose 3,5-epimerase: rfbC (BKM19_028640).
4. dTDP-4-dehydro-beta-L-rhamnose <=> dTDP-L-rhamnose. dTDP-L-rhamnose + NADP+ <=> dTDP-4-dehydro-beta-L-rhamnose + NADPH + H+ (R02777, EC 1.1.1.133). Catalysed by dTDP-4-dehydrorhamnose reductase: BKM19_007370, BKM19_026195.

Lipoic acid biosynthesis, plants and bacteria, octanoyl-ACP => dihydrolipoyl-E2/H (module M00881, complete in this genome):
1. Octanoyl-[acp] <=> [Lipoyl-carrier protein E2]-N6-octanoyl-L-lysine. Octanoyl-[acp] + Lipoyl-carrier protein E2 <=> [Lipoyl-carrier protein E2]-N6-octanoyl-L-lysine + Acyl-carrier protein (R12427, EC 2.3.1.181). Catalysed by lipoyl(octanoyl) transferase: BKM19_025570.
2. [Lipoyl-carrier protein E2]-N6-octanoyl-L-lysine <=> Enzyme N6-(dihydrolipoyl)lysine. [Lipoyl-carrier protein E2]-N6-octanoyl-L-lysine + [Fe-S] cluster scaffold protein carrying a [4Fe-4S]2+ cluster + 2 S-Adenosyl-L-methionine + 2 Reduced [2Fe-2S] ferredoxin + 8 H+ <=> Enzyme N6-(dihydrolipoyl)lysine + [Fe-S] cluster scaffold protein + 2 Hydrogen sulfide + 4 Fe2+ + 2 L-Methionine + 2 5'-Deoxyadenosine + 2 Oxidized [2Fe-2S] ferredoxin (R12423, EC 2.8.1.8). Catalysed by lipoyl synthase: lipA (BKM19_025565).
3. From the substrate of step 1: Octanoyl-[acp] <=> [Glycine cleavage system H]-N6-octanoyl-L-lysine. Octanoyl-[acp] + Glycine cleavage system H <=> [Glycine cleavage system H]-N6-octanoyl-L-lysine + Acyl-carrier protein (R12428, EC 2.3.1.181). Catalysed by lipoyl(octanoyl) transferase: BKM19_025570.
4. [Glycine cleavage system H]-N6-octanoyl-L-lysine <=> Dihydrolipoylprotein. [Glycine cleavage system H]-N6-octanoyl-L-lysine + [Fe-S] cluster scaffold protein carrying a [4Fe-4S]2+ cluster + 2 S-Adenosyl-L-methionine + 2 Reduced [2Fe-2S] ferredoxin + 8 H+ <=> Dihydrolipoylprotein + [Fe-S] cluster scaffold protein + 2 Hydrogen sulfide + 4 Fe2+ + 2 L-Methionine + 2 5'-Deoxyadenosine + 2 Oxidized [2Fe-2S] ferredoxin (R12424, EC 2.8.1.8). Catalysed by lipoyl synthase: lipA.

UDP-MurNAc biosynthesis, anhMurNAc => UDP-MurNAc (module M00996, complete in this genome):
1. 1,6-Anhydro-N-acetyl-beta-muramate <=> N-Acetylmuramic acid 6-phosphate. ATP + 1,6-Anhydro-N-acetyl-beta-muramate + H2O <=> ADP + N-Acetylmuramic acid 6-phosphate (R12755, EC 2.7.1.170). Catalysed by anhydro-N-acetylmuramic acid kinase: BKM19_026620.
2. N-Acetylmuramic acid 6-phosphate <=> N-Acetylmuramate. N-Acetylmuramic acid 6-phosphate + H2O <=> N-Acetylmuramate + Orthophosphate (R11785, EC 3.1.3.105). Catalysed by N-acetyl-D-muramate 6-phosphate phosphatase: mupP (BKM19_021790).
3. N-Acetylmuramate <=> N-Acetylmuramic acid alpha-1-phosphate. N-Acetylmuramate + ATP <=> N-Acetylmuramic acid alpha-1-phosphate + ADP (R11024, EC 2.7.1.221). Catalysed by N-acetylmuramate 1-kinase: BKM19_026905.
4. N-Acetylmuramic acid alpha-1-phosphate <=> UDP-N-acetylmuramate. N-Acetylmuramic acid alpha-1-phosphate + UTP <=> UDP-N-acetylmuramate + Diphosphate (R11025, EC 2.7.7.99). Catalysed by N-acetyl-alpha-D-muramate 1-phosphate uridylyltransferase: BKM19_026900.

Serine biosynthesis, glycerate-3P => serine (module M00020, complete in this genome):
1. 3-Phospho-D-glycerate <=> 3-Phosphonooxypyruvate. 3-Phospho-D-glycerate + NAD+ <=> 3-Phosphonooxypyruvate + NADH + H+ (R01513, EC 1.1.1.95). Catalysed by D-3-phosphoglycerate dehydrogenase / 2-oxoglutarate reductase: BKM19_028240.
2. 3-Phosphonooxypyruvate <=> O-Phospho-L-serine. O-Phospho-L-serine + 2-Oxoglutarate <=> 3-Phosphonooxypyruvate + L-Glutamate (R04173, EC 2.6.1.52). Catalysed by phosphoserine aminotransferase: BKM19_021765.
3. O-Phospho-L-serine <=> L-Serine. O-Phospho-L-serine + H2O <=> L-Serine + Orthophosphate (R00582, EC 3.1.3.3). Catalysed by phosphoserine phosphatase: serB (BKM19_004415); phosphoserine / homoserine phosphotransferase: thrH.

Phenylalanine biosynthesis, chorismate => phenylpyruvate => phenylalanine (module M00024, complete in this genome):
1. Chorismate <=> Prephenate (R01715, EC 5.4.99.5). Catalysed by chorismate mutase: BKM19_027945; chorismate mutase / prephenate dehydratase: BKM19_021760.
2. Prephenate <=> Phenylpyruvate. Prephenate <=> Phenylpyruvate + H2O + CO2 (R01373, EC 4.2.1.51, 4.2.1.91). Catalysed by cyclohexadienyl dehydratase: BKM19_008625; chorismate mutase / prephenate dehydratase: BKM19_021760.
3. Phenylpyruvate <=> L-Phenylalanine. L-Phenylalanine + 2-Oxoglutarate <=> Phenylpyruvate + L-Glutamate (R00694, EC 2.6.1.1, 2.6.1.57, 2.6.1.9). Catalysed by aspartate aminotransferase: BKM19_016345; histidinol-phosphate aminotransferase: BKM19_024325; aromatic-amino-acid transaminase: BKM19_012410, BKM19_028445.

Tyrosine biosynthesis, chorismate => arogenate => tyrosine (module M00040, complete in this genome):
1. Chorismate <=> Prephenate. Reaction R01715 (BKM19_027945, BKM19_021760), as in step 1 of module M00024.
2. Prephenate <=> L-Arogenate. Oxaloacetate + L-Arogenate <=> L-Aspartate + Prephenate (R01731, EC 2.6.1.57). Catalysed by aromatic-amino-acid transaminase: BKM19_012410, BKM19_028445.
3. L-Arogenate <=> L-Tyrosine. L-Arogenate + NAD+ <=> L-Tyrosine + CO2 + NADH + H+ (R00732, EC 1.3.1.43). Catalysed by cyclohexadieny/prephenate dehydrogenase / 3-phosphoshikimate 1-carboxyvinyltransferase: BKM19_021755.

Proline biosynthesis, glutamate => proline (module M00015, complete in this genome):
1. L-Glutamate <=> L-Glutamyl 5-phosphate. ATP + L-Glutamate <=> ADP + L-Glutamyl 5-phosphate (R00239, EC 2.7.2.11). Catalysed by glutamate 5-kinase: BKM19_005220.
2. L-Glutamyl 5-phosphate <=> L-Glutamate 5-semialdehyde. L-Glutamate 5-semialdehyde + Orthophosphate + NADP+ <=> L-Glutamyl 5-phosphate + NADPH + H+ (R03313, EC 1.2.1.41). Catalysed by glutamate-5-semialdehyde dehydrogenase: BKM19_025620.
3. L-Glutamate 5-semialdehyde <=> (S)-1-Pyrroline-5-carboxylate. L-Glutamate 5-semialdehyde <=> (S)-1-Pyrroline-5-carboxylate + H2O (R03314). Non-enzymatic.
4. (S)-1-Pyrroline-5-carboxylate <=> L-Proline. L-Proline + NADP+ <=> (S)-1-Pyrroline-5-carboxylate + NADPH + H+ (R01251, EC 1.5.1.2). Catalysed by pyrroline-5-carboxylate reductase: BKM19_003970.

UDP-Glc biosynthesis, Glc => UDP-Glc (module M00549, complete in this genome):
1. alpha-D-Glucose <=> alpha-D-Glucose 6-phosphate. ATP + alpha-D-Glucose <=> ADP + alpha-D-Glucose 6-phosphate (R01786, EC 2.7.1.2). Catalysed by glucokinase: BKM19_008405.
2. alpha-D-Glucose 6-phosphate <=> D-Glucose 1-phosphate. D-Glucose 1-phosphate <=> alpha-D-Glucose 6-phosphate (R00959, EC 5.4.2.2). Catalysed by phosphoglucomutase: BKM19_017355; phosphomannomutase / phosphoglucomutase: BKM19_002585.
3. D-Glucose 1-phosphate <=> UDP-glucose. UTP + D-Glucose 1-phosphate <=> Diphosphate + UDP-glucose (R00289, EC 2.7.7.9). Catalysed by UTP--glucose-1-phosphate uridylyltransferase: galU (BKM19_017525).

Betaine biosynthesis, choline => betaine (module M00555, complete in this genome):
1. Choline <=> Betaine aldehyde. Choline + Acceptor <=> Betaine aldehyde + Reduced acceptor (R01025, EC 1.1.99.1). Catalysed by choline dehydrogenase: betA (BKM19_027455).
2. Betaine aldehyde <=> Betaine. Betaine aldehyde + NAD+ + H2O <=> Betaine + NADH + 2 H+ (R02565, EC 1.2.1.8). Catalysed by betaine-aldehyde dehydrogenase: BKM19_027465. Alternatively: Betaine aldehyde + NADP+ + H2O <=> Betaine + NADPH + 2 H+ (R02566, EC 1.2.1.8). Catalysed by betaine-aldehyde dehydrogenase: BKM19_027465.

Phosphatidylethanolamine (PE) biosynthesis, PA => PS => PE (module M00093, complete in this genome):
1. Phosphatidate <=> CDP-diacylglycerol. CTP + Phosphatidate <=> Diphosphate + CDP-diacylglycerol (R01799, EC 2.7.7.41). Catalysed by phosphatidate cytidylyltransferase: BKM19_009705.
2. CDP-diacylglycerol <=> Phosphatidylserine. CDP-diacylglycerol + L-Serine <=> CMP + Phosphatidylserine (R01800, EC 2.7.8.8). Catalysed by CDP-diacylglycerol---serine O-phosphatidyltransferase: BKM19_019015; CDP-diacylglycerol---serine O-phosphatidyltransferase: pssA (BKM19_006770).
3. Phosphatidylserine <=> Phosphatidylethanolamine. Phosphatidylserine <=> Phosphatidylethanolamine + CO2 (R02055, EC 4.1.1.65). Catalysed by phosphatidylserine decarboxylase: psd (BKM19_004425).

Arginine biosynthesis, ornithine => arginine (module M00844, complete in this genome):
1. Carbamoyl phosphate + L-Ornithine <=> L-Citrulline. Carbamoyl phosphate + L-Ornithine <=> Orthophosphate + L-Citrulline (R01398, EC 2.1.3.3). Catalysed by ornithine carbamoyltransferase: argF (BKM19_023110).
2. L-Citrulline + L-Aspartate <=> N-(L-Arginino)succinate. ATP + L-Citrulline + L-Aspartate <=> AMP + Diphosphate + N-(L-Arginino)succinate (R01954, EC 6.3.4.5). Catalysed by argininosuccinate synthase: BKM19_023065.
3. N-(L-Arginino)succinate <=> L-Arginine + Fumarate. N-(L-Arginino)succinate <=> Fumarate + L-Arginine (R01086, EC 4.3.2.1). Catalysed by argininosuccinate lyase: argH (BKM19_000880).

UDP-QuiNAc biosynthesis, UDP-GlcNAc => UDP-QuiNAc (module M01009, complete in this genome):
1. UDP-N-acetyl-alpha-D-glucosamine <=> UDP-2-acetamido-4-dehydro-2,6-dideoxyglucose. UDP-N-acetyl-alpha-D-glucosamine <=> UDP-2-acetamido-4-dehydro-2,6-dideoxyglucose + H2O (R10266, EC 4.2.1.135). Catalysed by UDP-N-acetylglucosamine 4,6-dehydratase: BKM19_021715.
2. UDP-2-acetamido-4-dehydro-2,6-dideoxyglucose <=> UDP-2-acetamido-2,6-dideoxy-alpha-D-glucose. UDP-2-acetamido-4-dehydro-2,6-dideoxyglucose + NADPH + H+ <=> UDP-2-acetamido-2,6-dideoxy-alpha-D-glucose + NADP+ (R12556, EC 1.1.1.426). Catalysed by UDP-N-acetyl-alpha-D-quinovosamine dehydrogenase: BKM19_021725. Alternatively: UDP-2-acetamido-4-dehydro-2,6-dideoxyglucose + NADH + H+ <=> UDP-2-acetamido-2,6-dideoxy-alpha-D-glucose + NAD+ (R12760, EC 1.1.1.426). Catalysed by UDP-N-acetyl-alpha-D-quinovosamine dehydrogenase: BKM19_021725.

GDP-Man biosynthesis, Fru-6P => GDP-Man (module M01000, complete in this genome):
1. D-Fructose 6-phosphate <=> D-Mannose 6-phosphate. D-Mannose 6-phosphate <=> D-Fructose 6-phosphate (R00772, EC 5.3.1.8). Catalysed by mannose-1-phosphate guanylyltransferase / mannose-6-phosphate isomerase: BKM19_008030, BKM19_019330.
2. D-Mannose 6-phosphate <=> D-Mannose 1-phosphate (R01818, EC 5.4.2.8). Catalysed by phosphomannomutase / phosphoglucomutase: BKM19_002585.
3. D-Mannose 1-phosphate <=> GDP-mannose. GTP + D-Mannose 1-phosphate <=> Diphosphate + GDP-mannose (R00885, EC 2.7.7.13). Catalysed by mannose-1-phosphate guanylyltransferase: BKM19_007385; mannose-1-phosphate guanylyltransferase / mannose-6-phosphate isomerase: BKM19_008030, BKM19_019330.

GDP-6-deoxy-Tal biosynthesis, GDP-Man => GDP-6-deoxy-Tal (module M01019, complete in this genome):
1. GDP-mannose <=> GDP-4-dehydro-6-deoxy-D-mannose. GDP-mannose <=> GDP-4-dehydro-6-deoxy-D-mannose + H2O (R00888, EC 4.2.1.47). Catalysed by GDPmannose 4,6-dehydratase: gmd (BKM19_007300).
2. GDP-4-dehydro-6-deoxy-D-mannose <=> GDP-6-deoxy-D-talose. GDP-6-deoxy-D-talose + NAD+ <=> GDP-4-dehydro-6-deoxy-D-mannose + NADH + H+ (R03396, EC 1.1.1.135). Catalysed by GDP-6-deoxy-D-talose 4-dehydrogenase: BKM19_007295. Alternatively: GDP-6-deoxy-D-talose + NADP+ <=> GDP-4-dehydro-6-deoxy-D-mannose + NADPH + H+ (R03398, EC 1.1.1.135). Catalysed by GDP-6-deoxy-D-talose 4-dehydrogenase: BKM19_007295.

Cysteine biosynthesis, serine => cysteine (module M00021, complete in this genome):
1. L-Serine <=> O-Acetyl-L-serine. L-Serine + Acetyl-CoA <=> O-Acetyl-L-serine + CoA (R00586, EC 2.3.1.30). Catalysed by serine O-acetyltransferase: BKM19_003320, cysE (BKM19_009090), BKM19_011075.
2. O-Acetyl-L-serine + Hydrogen sulfide <=> L-Cysteine. O-Acetyl-L-serine + Hydrogen sulfide <=> L-Cysteine + Acetate (R00897, EC 2.5.1.47). Catalysed by cysteine synthase: cysK (BKM19_010355).

Glutathione biosynthesis, glutamate => glutathione (module M00118, complete in this genome):
1. L-Glutamate <=> gamma-L-Glutamyl-L-cysteine. ATP + L-Glutamate + L-Cysteine <=> ADP + Orthophosphate + gamma-L-Glutamyl-L-cysteine (R00894, EC 6.3.2.2). Catalysed by glutamate---cysteine ligase: BKM19_002790.
2. gamma-L-Glutamyl-L-cysteine <=> Glutathione. ATP + gamma-L-Glutamyl-L-cysteine + Glycine <=> ADP + Orthophosphate + Glutathione (R00497, EC 6.3.2.3). Catalysed by glutathione synthase: BKM19_004040.

Anthranilate degradation, anthranilate => catechol (module M00637, complete in this genome):
1. Anthranilate <=> Catechol. Anthranilate + Oxygen + NADH + H+ <=> Catechol + Ammonia + CO2 + NAD+ (R00823, EC 1.14.12.1). Catalysed by anthranilate 1,2-dioxygenase (deaminating, decarboxylating) large subunit: antA (BKM19_019775); anthranilate 1,2-dioxygenase (deaminating, decarboxylating) small subunit: antB (BKM19_019770); anthranilate 1,2-dioxygenase reductase component: antC (BKM19_019765). Alternatively: Anthranilate + Oxygen + NADPH + H+ <=> Catechol + Ammonia + CO2 + NADP+ (R00825, EC 1.14.12.1). Catalysed by anthranilate 1,2-dioxygenase (deaminating, decarboxylating) large subunit: antA; anthranilate 1,2-dioxygenase (deaminating, decarboxylating) small subunit: antB; anthranilate 1,2-dioxygenase reductase component: antC.

Proline degradation, proline => glutamate (module M00970, complete in this genome):
1. L-Proline <=> (S)-1-Pyrroline-5-carboxylate. L-Proline + Quinone <=> (S)-1-Pyrroline-5-carboxylate + Hydroquinone (R01253, EC 1.5.5.2). Catalysed by RHH-type transcriptional regulator, proline utilization regulon repressor / proline dehydrogenase / delta 1-pyrroline-5-carboxylate dehydrogenase: putA (BKM19_004145).
2. (S)-1-Pyrroline-5-carboxylate <=> L-Glutamate 5-semialdehyde. L-Glutamate 5-semialdehyde <=> (S)-1-Pyrroline-5-carboxylate + H2O (R03314). Non-enzymatic.
3. L-Glutamate 5-semialdehyde <=> L-Glutamate. L-Glutamate 5-semialdehyde + NADP+ + H2O <=> L-Glutamate + NADPH + H+ (R13148, EC 1.2.1.88). Catalysed by RHH-type transcriptional regulator, proline utilization regulon repressor / proline dehydrogenase / delta 1-pyrroline-5-carboxylate dehydrogenase: putA.

UDP-Galf biosynthesis, UDP-Glc => UDP-Galf (module M01004, complete in this genome):
1. UDP-glucose <=> UDP-alpha-D-galactose (R00291, EC 5.1.3.2). Catalysed by UDP-glucose 4-epimerase: galE (BKM19_016215), BKM19_026190.
2. UDP-alpha-D-galactose <=> UDP-alpha-D-galactofuranose (R00505, EC 5.4.99.9). Catalysed by UDP-galactopyranose mutase: glf (BKM19_016205).

Cobalamin biosynthesis, anaerobic, uroporphyrinogen III => sirohydrochlorin => cobyrinate a,c-diamide (module M00924, partly present):
1. Uroporphyrinogen III <=> Precorrin 2. Reaction R03194 (cobA, BKM19_000855), as in step 6 of module M00846.
2. Precorrin 2 <=> Sirohydrochlorin. Reaction R03947 (cobA), as in step 7 of module M00846.
3. Sirohydrochlorin <=> Cobalt-sirohydrochlorin. Reaction R05807. No gene is listed for this step.
4. Cobalt-sirohydrochlorin <=> Cobalt-factor III. Cobalt-sirohydrochlorin + S-Adenosyl-L-methionine <=> Cobalt-factor III + S-Adenosyl-L-homocysteine (R05808, EC 2.1.1.151). Catalysed by precorrin-2/cobalt-factor-2 C20-methyltransferase: BKM19_025855.
5. Cobalt-factor III <=> Cobalt-precorrin 4. S-Adenosyl-L-methionine + Cobalt-factor III + Reduced acceptor <=> S-Adenosyl-L-homocysteine + Cobalt-precorrin 4 + Acceptor (R11580, EC 2.1.1.272). Catalysed by cobalt-precorrin 5A hydrolase / cobalt-factor III methyltransferase / precorrin-3B C17-methyltransferase: cobJ (BKM19_025850).
6. Cobalt-precorrin 4 <=> Cobalt-precorrin 5A. Cobalt-precorrin 4 + S-Adenosyl-L-methionine <=> Cobalt-precorrin 5A + S-Adenosyl-L-homocysteine (R05810, EC 2.1.1.271). Catalysed by precorrin-4/cobalt-precorrin-4 C11-methyltransferase: cobM (BKM19_017725).
7. Cobalt-precorrin 5A <=> Cobalt-precorrin 5B. Cobalt-precorrin 5A + H2O <=> Cobalt-precorrin 5B + Acetaldehyde (R07772, EC 3.7.1.12). Catalysed by cobalt-precorrin 5A hydrolase: BKM19_017720; cobalt-precorrin 5A hydrolase / cobalt-factor III methyltransferase / precorrin-3B C17-methyltransferase: cobJ.
8. Cobalt-precorrin 5B <=> Cobalt-precorrin 6. Cobalt-precorrin 5B + S-Adenosyl-L-methionine <=> Cobalt-precorrin 6 + S-Adenosyl-L-homocysteine (R07773, EC 2.1.1.195). Catalysed by cobalt-precorrin-5B (C1)-methyltransferase: BKM19_025875.
9. Cobalt-precorrin 6 <=> Cobalt-dihydro-precorrin 6. Cobalt-precorrin 6 + NADH + H+ <=> Cobalt-dihydro-precorrin 6 + NAD+ (R05812, EC 1.3.1.106). Catalysed by precorrin-6A/cobalt-precorrin-6A reductase: BKM19_025880.
10. Cobalt-dihydro-precorrin 6 <=> Cobalt-precorrin 7. Cobalt-dihydro-precorrin 6 + S-Adenosyl-L-methionine <=> Cobalt-precorrin 7 + S-Adenosyl-L-homocysteine + CO2 (R07774, EC 2.1.1.196). Catalysed by precorrin-6B C5,15-methyltransferase / cobalt-precorrin-6B C5,C15-methyltransferase: BKM19_025870.
11. Cobalt-precorrin 7 <=> Cobalt-precorrin 8. Cobalt-precorrin 7 + S-Adenosyl-L-methionine <=> Cobalt-precorrin 8 + S-Adenosyl-L-homocysteine (R07775, EC 2.1.1.289). Catalysed by precorrin-6B C5,15-methyltransferase / cobalt-precorrin-6B C5,C15-methyltransferase: BKM19_025870.
12. Cobalt-precorrin 8 <=> Cobyrinate (R05814, EC 5.4.99.60). Catalysed by precorrin-8X/cobalt-precorrin-8 methylmutase: BKM19_025860.
13. Cobyrinate <=> Cob(II)yrinate a,c diamide. Cobyrinate + 2 L-Glutamine + 2 ATP + 2 H2O <=> Cob(II)yrinate a,c diamide + 2 L-Glutamate + 2 ADP + 2 Orthophosphate (R05815, EC 6.3.5.11). Catalysed by cobyrinic acid a,c-diamide synthase: BKM19_021945.

Cobalamin biosynthesis, aerobic, uroporphyrinogen III => precorrin 2 => cobyrinate a,c-diamide (module M00925, partly present):
1. Uroporphyrinogen III <=> Precorrin 2. Reaction R03194 (cobA, BKM19_000855), as in step 6 of module M00846.
2. Precorrin 2 <=> Precorrin 3A. S-Adenosyl-L-methionine + Precorrin 2 <=> S-Adenosyl-L-homocysteine + Precorrin 3A + H+ (R03948, EC 2.1.1.130). Catalysed by precorrin-2/cobalt-factor-2 C20-methyltransferase: BKM19_025855.
3. Precorrin 3A <=> Precorrin 3B. Precorrin 3A + Oxygen + NADH + H+ <=> Precorrin 3B + NAD+ + H2O (R05217, EC 1.14.13.83). Catalysed by precorrin-3B synthase: cobG (BKM19_025865).
4. Precorrin 3B <=> Precorrin 4. S-Adenosyl-L-methionine + Precorrin 3B <=> S-Adenosyl-L-homocysteine + Precorrin 4 (R05180, EC 2.1.1.131). Catalysed by cobalt-precorrin 5A hydrolase / cobalt-factor III methyltransferase / precorrin-3B C17-methyltransferase: cobJ.
5. Precorrin 4 <=> Precorrin 5. S-Adenosyl-L-methionine + Precorrin 4 <=> S-Adenosyl-L-homocysteine + Precorrin 5 (R05181, EC 2.1.1.133). Catalysed by precorrin-4/cobalt-precorrin-4 C11-methyltransferase: cobM.
6. Precorrin 5 <=> Precorrin 6X. Reaction R05219. No gene is listed for this step.
7. Precorrin 6X <=> Precorrin 6Y. Precorrin 6Y + NADP+ <=> Precorrin 6X + NADPH + H+ (R05150, EC 1.3.1.54). Catalysed by precorrin-6A/cobalt-precorrin-6A reductase: BKM19_025880.
